AGORA2 Staphylococcus aureus M1228: Aminosugar metabolism
Organism: Staphylococcus aureus M1228
13 reactions and 16 genes.

reaction | equation | compartment | EC | gene rule | PMID
ACNML: N-Acetylneuraminate lyase | N-acetylneuraminate -> N-acetyl-D-mannosamine + Pyruvate | cytosol | 4.1.3.3 | I894_RS08650 | -
AMANK: N-Acetyl-D-Mannosamine Kinase | N-acetyl-D-mannosamine + ATP -> N-acetyl-D-mannosamine 6-phosphate(2-) + ADP + H+ | cytosol | 2.7.1.60 | I894_RS08655 | -
AMANAPEr: N-acetylmannosamine 6-phosphate epimerase | N-acetyl-D-mannosamine 6-phosphate(2-) <-> N-acetyl-D-glucosamine 6-phosphate(2-) | cytosol | 5.1.3.9 | I894_RS08665 | -
AGDC: N-Acetylglucosamine-6-Phosphate Deacetylase | N-acetyl-D-glucosamine 6-phosphate(2-) + H2O -> Acetate + D-Glucosamine 6-phosphate | cytosol | 3.5.1.25 | I894_RS10555 | -
G6PDA: Glucosamine-6-Phosphate Deaminase | D-Glucosamine 6-phosphate + H2O -> D-Fructose 6-phosphate + Ammonium | cytosol | 3.5.99.6 | I894_RS09910 | -
GF6PTA: Glutamine-Fructose-6-Phosphate Transaminase | D-Fructose 6-phosphate + L-glutamine -> D-Glucosamine 6-phosphate + L-glutamate | cytosol | 2.6.1.16 | 1303785.3.89.peg | -
UAG2EMA: UDP-N-acetyl-D-glucosamine 2-epimerase (Hydrolysis) | H2O + UDP-N-acetyl-alpha-D-glucosamine(2-) <-> N-acetyl-D-mannosamine + H+ + UDP | cytosol | 3.2.1.183, 5.1.3.14, 5.1.3.7 | I894_RS04305 or I894_RS07905 or I894_RS07950 | -
UAGDP: UDP-N-Acetylglucosamine Diphosphorylase | N-Acetyl-D-glucosamine 1-phosphate + H+ + UTP -> Diphosphate + UDP-N-acetyl-alpha-D-glucosamine(2-) | cytosol | 2.7.7.23 | 1303785.3.1102_5_4.peg | -
UAG2E: UDP-N-acetylglucosamine 2-epimerase | UDP-N-acetyl-alpha-D-glucosamine(2-) <-> UDP-N-acetyl-D-mannosamine | cytosol | 5.1.3.14 | I894_RS04305 or I894_RS07905 or I894_RS07950 | -
UACMAMAT: beta-1,4-N-acetylmannosaminyltransferase | UDP-N-acetyl-D-mannosamine + Undecaprenyl diphospho N-acetyl-glucosamine <-> N-Acetyl-beta-D-mannosaminyl-1,4-N-acetyl-D- glucosaminyldiphosphoundecaprenol + H+ + UDP | cytosol | 2.4.1.187 | I894_RS10235 | -
UACMAMO: UDP-N-acetyl-D-mannosamine oxidoreductase | H2O + 2 NAD+ + UDP-N-acetyl-D-mannosamine -> 3 H+ + 2 NADH + UDP-N-acetyl-D-mannosaminouronate | cytosol | 1.1.1.336 | I894_RS07945 | -
UAG4E: UDP-N-Acetylglucosamine 4-Epimerase | UDP-N-acetyl-alpha-D-glucosamine(2-) <-> UDP-N-acetyl-D-galactosamine(2-) | cytosol | 5.1.3.7 | I894_RS07940 or I894_RS07770 | -
UAGCVT_r: UDP-N-acetylglucosamine 1-carboxyvinyltransferase (EC 2.5.1.7) | Phosphoenolpyruvate + UDP-N-acetyl-alpha-D-glucosamine(2-) <-> phosphate + UDP-N-acetyl-3-O-(1-carboxyvinyl)-D-glucosamine | cytosol | 2.5.1.7 | I894_RS04250 or I894_RS04370 | -

Genes: I894_RS08650, I894_RS10555, I894_RS08665, I894_RS08655, I894_RS09910, 1303785.3.89.peg, I894_RS10235, I894_RS07945, I894_RS04305, I894_RS07905, I894_RS07950, I894_RS07940, I894_RS07770, I894_RS04250, I894_RS04370, 1303785.3.1102_5_4.peg